Streptococcus pyogenes MGAS6180 SEED model (ModelSEED/ProjectNotebooks): Glycerol and Glycerol-3-phosphate Uptake and Utilization
Organism: Streptococcus pyogenes MGAS6180
8 reactions and 6 genes.

- ATP + Glycerol <-> ADP + Glycerol-3-phosphate in the cytosol. ATP:glycerol 3-phosphotransferase (EC 2.7.1.30), encoded by peg.1805.
- O2 + Glycerol-3-phosphate -> H2O2 + Glycerone-phosphate in the cytosol. sn-Glycerol-3-phosphate:oxygen 2-oxidoreductase (EC 1.1.3.21), encoded by peg.1804.
- NADP + Glycerol-3-phosphate <-> NADPH + H+ + Glycerone-phosphate in the cytosol. sn-Glycerol-3-phosphate:NADP+ 2-oxidoreductase (EC 1.1.1.94), encoded by peg.281.
- NAD + Glycerol-3-phosphate <-> NADH + H+ + Glycerone-phosphate in the cytosol. sn-Glycerol-3-phosphate:NAD+ 2-oxidoreductase (EC 1.1.1.8), encoded by peg.281.
- H2O + Glycerophosphoethanolamine <-> Glycerol-3-phosphate + Aminoethanol in the cytosol. sn-Glycero-3-phosphoethanolamine glycerophosphohydrolase (EC 3.1.4.2), encoded by peg.1013.
- H2O + Glycerophosphocholine <-> Glycerol-3-phosphate + Choline in the cytosol. sn-Glycero-3-phosphocholine glycerophosphohydrolase (EC 3.1.4.2), encoded by peg.1013.
- NAD + Glycerol <-> NADH + H+ + Glycerone in the cytosol. Glycerol:NAD+ oxidoreductase (EC 1.1.1.6), encoded by peg.543.
- NADH + H2O2 + H+ -> 2 H2O + NAD in the cytosol. NADH:hydrogen-peroxide oxidoreductase (EC 1.11.1.1), encoded by peg.1802.